Carbon metabolism - Nocardia asteroides
KEGG pathway nad01200
Organism: Nocardia asteroides (Prokaryotes > Bacteria > Actinomycetota > Nocardia)
Genes are placed on KEGG's reference pathway by orthology. The organism may not use every step.
Class: Pathway map

Carbon metabolism is the most basic aspect of life. This map presents an overall view of central carbon metabolism, where the number of carbons is shown for each compound denoted by a circle, excluding a cofactor (CoA, CoM, THF, or THMPT) that is replaced by an asterisk. The map contains carbon utilization pathways of glycolysis (map00010), pentose phosphate pathway (map00030), and citrate cycle (map00020), and six known carbon fixation pathways (map00710 and map00720) as well as some pathways of methane metabolism (map00680). The six carbon fixation pathways are: (1) reductive pentose phosphate cycle (Calvin cycle) in plants and cyanobacteria that perform oxygenic photosynthesis, (2) reductive citrate cycle in photosynthetic green sulfur bacteria and some chemolithoautotrophs, (3) 3-hydroxypropionate bi-cycle in photosynthetic green nonsulfur bacteria, two variants of 4-hydroxybutyrate pathways in Crenarchaeota called (4) hydroxypropionate-hydroxybutyrate cycle and (5) dicarboxylate-hydroxybutyrate cycle, and (6) reductive acetyl-CoA pathway in methanogenic bacteria.

[Reductive pentose phosphate cycle (Calvin cycle) (module M00165, complete in this genome)]
1) CO2 + D-Ribulose 1,5-bisphosphate => 3-Phospho-D-glycerate. D-Ribulose 1,5-bisphosphate + CO2 + H2O <=> 2 3-Phospho-D-glycerate (R00024, EC 4.1.1.39). Catalysed by ribulose-bisphosphate carboxylase large chain: cbbL (NCTC11293_03969); ribulose-bisphosphate carboxylase small chain: cbxSC (NCTC11293_03970).
2) 3-Phospho-D-glycerate <=> 3-Phospho-D-glyceroyl phosphate. ATP + 3-Phospho-D-glycerate <=> ADP + 3-Phospho-D-glyceroyl phosphate (R01512, EC 2.7.2.3). Catalysed by phosphoglycerate kinase: pgk (NCTC11293_04920).
3) 3-Phospho-D-glyceroyl phosphate <=> D-Glyceraldehyde 3-phosphate. D-Glyceraldehyde 3-phosphate + Orthophosphate + NAD+ <=> 3-Phospho-D-glyceroyl phosphate + NADH + H+ (R01061, EC 1.2.1.12). Catalysed by glyceraldehyde 3-phosphate dehydrogenase (phosphorylating): gapA (NCTC11293_04921), gap (NCTC11293_05083).
4) D-Glyceraldehyde 3-phosphate <=> Glycerone phosphate (R01015, EC 5.3.1.1). Catalysed by triosephosphate isomerase (TIM): tpiA (NCTC11293_04919).
5) D-Glyceraldehyde 3-phosphate + Glycerone phosphate <=> D-Fructose 1,6-bisphosphate. D-Fructose 1,6-bisphosphate <=> Glycerone phosphate + D-Glyceraldehyde 3-phosphate (R01068, EC 4.1.2.13). Catalysed by fructose-bisphosphate aldolase, class I: NCTC11293_05290; fructose-bisphosphate aldolase, class II: fba (NCTC11293_00373).
6) D-Fructose 1,6-bisphosphate => D-Fructose 6-phosphate. D-Fructose 1,6-bisphosphate + H2O <=> D-Fructose 6-phosphate + Orthophosphate (R00762, EC 3.1.3.11). Catalysed by fructose-1,6-bisphosphatase I / sedoheptulose-1,7-bisphosphatase: fbp (NCTC11293_03972); fructose-1,6-bisphosphatase II: glpX (NCTC11293_06138).
7) D-Fructose 6-phosphate + D-Glyceraldehyde 3-phosphate <=> D-Erythrose 4-phosphate + D-Xylulose 5-phosphate (R01067, EC 2.2.1.1). Catalysed by transketolase: tkt (NCTC11293_04908), tktA (NCTC11293_05293).
8) D-Erythrose 4-phosphate + Glycerone phosphate => Sedoheptulose 1,7-bisphosphate. Sedoheptulose 1,7-bisphosphate <=> Glycerone phosphate + D-Erythrose 4-phosphate (R01829, EC 4.1.2.13). Catalysed by fructose-bisphosphate aldolase, class I: NCTC11293_05290; fructose-bisphosphate aldolase, class II: fba.
9) From the product of step 7: D-Erythrose 4-phosphate + D-Fructose 6-phosphate <=> Sedoheptulose 7-phosphate + D-Glyceraldehyde 3-phosphate. Sedoheptulose 7-phosphate + D-Glyceraldehyde 3-phosphate <=> D-Erythrose 4-phosphate + D-Fructose 6-phosphate (R08575, EC 2.2.1.2). Catalysed by transaldolase: tal (NCTC11293_04909).
10) From the product of step 8: Sedoheptulose 1,7-bisphosphate => Sedoheptulose 7-phosphate. Sedoheptulose 1,7-bisphosphate + H2O <=> Sedoheptulose 7-phosphate + Orthophosphate (R01845, EC 3.1.3.11, 3.1.3.37). Catalysed by fructose-1,6-bisphosphatase I / sedoheptulose-1,7-bisphosphatase: fbp.
11) Sedoheptulose 7-phosphate + D-Glyceraldehyde 3-phosphate <=> D-Ribose 5-phosphate + D-Xylulose 5-phosphate (R01641, EC 2.2.1.1). Catalysed by transketolase: tkt, tktA.
12) D-Ribose 5-phosphate <=> D-Ribulose 5-phosphate (R01056, EC 5.3.1.6). Catalysed by ribose 5-phosphate isomerase B: rpiB (NCTC11293_02307).
13) From the product of step 11: D-Xylulose 5-phosphate <=> D-Ribulose 5-phosphate. D-Ribulose 5-phosphate <=> D-Xylulose 5-phosphate (R01529, EC 5.1.3.1). Catalysed by ribulose-phosphate 3-epimerase: rpe_1 (NCTC11293_02218), rpe_2 (NCTC11293_04936).
14) D-Ribulose 5-phosphate => D-Ribulose 1,5-bisphosphate. ATP + D-Ribulose 5-phosphate <=> ADP + D-Ribulose 1,5-bisphosphate (R01523, EC 2.7.1.19). Catalysed by phosphoribulokinase: cfxP (NCTC11293_03973).

[Pentose phosphate pathway (Pentose phosphate cycle) (module M00004, complete in this genome)]
1) beta-D-Glucose 6-phosphate => D-Glucono-1,5-lactone 6-phosphate. beta-D-Glucose 6-phosphate + NADP+ <=> D-Glucono-1,5-lactone 6-phosphate + NADPH + H+ (R02736, EC 1.1.1.363, 1.1.1.49). Catalysed by glucose-6-phosphate 1-dehydrogenase: zwf (NCTC11293_04910). Alternatively: beta-D-Glucose 6-phosphate + NAD+ <=> D-Glucono-1,5-lactone 6-phosphate + NADH + H+ (R10907, EC 1.1.1.363). Catalysed by glucose-6-phosphate 1-dehydrogenase: zwf.
2) D-Glucono-1,5-lactone 6-phosphate => 6-Phospho-D-gluconate. D-Glucono-1,5-lactone 6-phosphate + H2O <=> 6-Phospho-D-gluconate (R02035, EC 3.1.1.31). Catalysed by 6-phosphogluconolactonase: pgl_1 (NCTC11293_02224), pgl_2 (NCTC11293_04912).
3) 6-Phospho-D-gluconate => D-Ribulose 5-phosphate. 6-Phospho-D-gluconate + NADP+ <=> D-Ribulose 5-phosphate + CO2 + NADPH + H+ (R01528, EC 1.1.1.44). Catalysed by 6-phosphogluconate dehydrogenase: yqjI_1 (NCTC11293_00509), yqjI_2 (NCTC11293_03430). Alternatively: 6-Phospho-D-gluconate + NAD+ <=> D-Ribulose 5-phosphate + CO2 + NADH + H+ (R10221, EC 1.1.1.343). Catalysed by 6-phosphogluconate dehydrogenase: yqjI_1, yqjI_2.
4) D-Ribulose 5-phosphate <=> D-Xylulose 5-phosphate. Reaction R01529 (rpe_1, rpe_2), as in step 13 of module M00165.
5) From the product of step 3: D-Ribulose 5-phosphate <=> D-Ribose 5-phosphate. Reaction R01056 (rpiB), as in step 12 of module M00165.
6) D-Ribose 5-phosphate + D-Xylulose 5-phosphate <=> Sedoheptulose 7-phosphate + D-Glyceraldehyde 3-phosphate. Reaction R01641 (tkt, tktA), as in step 11 of module M00165.
7) Sedoheptulose 7-phosphate + D-Glyceraldehyde 3-phosphate <=> D-Erythrose 4-phosphate + D-Fructose 6-phosphate. Reaction R08575 (tal), as in step 9 of module M00165.
8) D-Erythrose 4-phosphate + D-Xylulose 5-phosphate <=> D-Fructose 6-phosphate + D-Glyceraldehyde 3-phosphate. Reaction R01067 (tkt, tktA), as in step 7 of module M00165.
9) D-Fructose 6-phosphate <=> alpha-D-Glucose 6-phosphate. alpha-D-Glucose 6-phosphate <=> D-Fructose 6-phosphate (R13199, EC 5.3.1.9). Catalysed by glucose-6-phosphate isomerase: pgi (NCTC11293_06372).
10) alpha-D-Glucose 6-phosphate <=> beta-D-Glucose 6-phosphate (R02739, EC 5.3.1.9). Catalysed by glucose-6-phosphate isomerase: pgi.

[Glycolysis (Embden-Meyerhof pathway), glucose => pyruvate (module M00001, complete in this genome)]
1) alpha-D-Glucose => alpha-D-Glucose 6-phosphate. ATP + alpha-D-Glucose <=> ADP + alpha-D-Glucose 6-phosphate (R01786, EC 2.7.1.2). Catalysed by glucokinase: nanK (NCTC11293_00118), glkA (NCTC11293_02761). Alternatively: Polyphosphate + alpha-D-Glucose <=> Polyphosphate + alpha-D-Glucose 6-phosphate (R02189, EC 2.7.1.63). Catalysed by polyphosphate glucokinase: ppgK (NCTC11293_05127).
2) alpha-D-Glucose 6-phosphate <=> D-Fructose 6-phosphate. Reaction R13199 (pgi), as in step 9 of module M00004.
3) D-Fructose 6-phosphate => D-Fructose 1,6-bisphosphate. ATP + D-Fructose 6-phosphate <=> ADP + D-Fructose 1,6-bisphosphate (R00756, EC 2.7.1.11). Catalysed by 6-phosphofructokinase 2: pfkB_1 (NCTC11293_03780); ATP-dependent phosphofructokinase / diphosphate-dependent phosphofructokinase: pfkA (NCTC11293_05483).
4) D-Fructose 1,6-bisphosphate <=> Glycerone phosphate + D-Glyceraldehyde 3-phosphate. Reaction R01068 (NCTC11293_05290, fba), as in step 5 of module M00165.
5) Glycerone phosphate <=> D-Glyceraldehyde 3-phosphate. Reaction R01015 (tpiA), as in step 4 of module M00165.
6) D-Glyceraldehyde 3-phosphate <=> 3-Phospho-D-glyceroyl phosphate. Reaction R01061 (gapA, gap), as in step 3 of module M00165.
7) 3-Phospho-D-glyceroyl phosphate <=> 3-Phospho-D-glycerate. Reaction R01512 (pgk), as in step 2 of module M00165.
8) 3-Phospho-D-glycerate <=> 2-Phospho-D-glycerate. 2-Phospho-D-glycerate <=> 3-Phospho-D-glycerate (R01518, EC 5.4.2.11). Catalysed by 2,3-bisphosphoglycerate-dependent phosphoglycerate mutase: gpmA (NCTC11293_00117); 2,3-bisphosphoglycerate-dependent phosphoglycerate mutase: NCTC11293_04009.
9) 2-Phospho-D-glycerate <=> Phosphoenolpyruvate. 2-Phospho-D-glycerate <=> Phosphoenolpyruvate + H2O (R00658, EC 4.2.1.11). Catalysed by enolase 1/2/3: eno (NCTC11293_06234).
10) Phosphoenolpyruvate => Pyruvate. ATP + Pyruvate <=> ADP + Phosphoenolpyruvate (R00200, EC 2.7.1.40). Catalysed by pyruvate kinase: pyk (NCTC11293_02950).

[Citrate cycle (TCA cycle, Krebs cycle) (module M00009, complete in this genome)]
1) Acetyl-CoA + Oxaloacetate <=> Citrate. Citrate + CoA <=> Acetyl-CoA + H2O + Oxaloacetate (R00351, EC 2.3.3.1, 2.3.3.5). Catalysed by citrate synthase: citA (NCTC11293_01461), gltA2 (NCTC11293_01464), gltA (NCTC11293_05411).
2) Citrate => Isocitrate. Citrate <=> cis-Aconitate + H2O (R01325, EC 4.2.1.3). Catalysed by aconitate hydratase: acnA (NCTC11293_04855). Then: Isocitrate <=> cis-Aconitate + H2O (R01900, EC 4.2.1.3). Catalysed by aconitate hydratase: acnA. Alternatively: Citrate <=> Isocitrate (R01324, EC 4.2.1.3). Catalysed by aconitate hydratase: acnA.
3) Isocitrate => 2-Oxoglutarate. Isocitrate + NADP+ <=> Oxalosuccinate + NADPH + H+ (R01899, EC 1.1.1.42). Catalysed by isocitrate dehydrogenase: NCTC11293_01755. Then: Oxalosuccinate <=> 2-Oxoglutarate + CO2 (R00268, EC 1.1.1.42). Catalysed by isocitrate dehydrogenase: NCTC11293_01755. Alternatively: Isocitrate + NADP+ <=> 2-Oxoglutarate + CO2 + NADPH + H+ (R00267, EC 1.1.1.42). Catalysed by isocitrate dehydrogenase: NCTC11293_01755.
4) 2-Oxoglutarate + Enzyme N6-(lipoyl)lysine => [Dihydrolipoyllysine-residue succinyltransferase] S-succinyldihydrolipoyllysine. 2-Oxoglutarate + Thiamin diphosphate <=> 3-Carboxy-1-hydroxypropyl-ThPP + CO2 (R00621, EC 1.2.4.2). Catalysed by multifunctional 2-oxoglutarate metabolism enzyme: kgd (NCTC11293_05991). Then: 3-Carboxy-1-hydroxypropyl-ThPP + Enzyme N6-(lipoyl)lysine <=> [Dihydrolipoyllysine-residue succinyltransferase] S-succinyldihydrolipoyllysine + Thiamin diphosphate (R03316, EC 1.2.4.2). Catalysed by multifunctional 2-oxoglutarate metabolism enzyme: kgd. Alternatively: 2-Oxoglutarate + Enzyme N6-(lipoyl)lysine <=> [Dihydrolipoyllysine-residue succinyltransferase] S-succinyldihydrolipoyllysine + CO2 (R01700, EC 1.2.4.2). Catalysed by multifunctional 2-oxoglutarate metabolism enzyme: kgd.
5) [Dihydrolipoyllysine-residue succinyltransferase] S-succinyldihydrolipoyllysine => Succinyl-CoA + Enzyme N6-(dihydrolipoyl)lysine. Succinyl-CoA + Enzyme N6-(dihydrolipoyl)lysine <=> CoA + [Dihydrolipoyllysine-residue succinyltransferase] S-succinyldihydrolipoyllysine (R02570, EC 2.3.1.61). Catalysed by multifunctional 2-oxoglutarate metabolism enzyme: kgd.
6) Enzyme N6-(dihydrolipoyl)lysine => Enzyme N6-(lipoyl)lysine. Enzyme N6-(dihydrolipoyl)lysine + NAD+ <=> Enzyme N6-(lipoyl)lysine + NADH + H+ (R07618, EC 1.8.1.4). Catalysed by dihydrolipoyl dehydrogenase: lpd (NCTC11293_00201).
7) Succinyl-CoA <=> Succinate. ATP + Succinate + CoA <=> ADP + Orthophosphate + Succinyl-CoA (R00405, EC 6.2.1.5). Catalysed by succinyl-CoA synthetase alpha subunit: sucD (NCTC11293_06365); succinyl-CoA synthetase beta subunit: sucC (NCTC11293_06366).
8) Succinate <=> Fumarate. Quinone + Succinate <=> Hydroquinone + Fumarate (R02164, EC 1.3.5.1). Catalysed by succinate dehydrogenase flavoprotein subunit: sdhA_1 (NCTC11293_00668), sdhA_2 (NCTC11293_01801); succinate dehydrogenase iron-sulfur subunit: frdB (NCTC11293_00669), sdhB (NCTC11293_01800); succinate dehydrogenase cytochrome b subunit: NCTC11293_01803; succinate dehydrogenase membrane anchor subunit: NCTC11293_01802.
9) Fumarate <=> (S)-Malate. (S)-Malate <=> Fumarate + H2O (R01082, EC 4.2.1.2). Catalysed by fumarate hydratase, class I: fumA (NCTC11293_04498); fumarate hydratase, class II: fumC (NCTC11293_06141).
10) (S)-Malate => Oxaloacetate. (S)-Malate + NAD+ <=> Oxaloacetate + NADH + H+ (R00342, EC 1.1.1.37). Catalysed by malate dehydrogenase: mdh (NCTC11293_05012). Alternatively: (S)-Malate + Quinone <=> Oxaloacetate + Hydroquinone (R00361, EC 1.1.5.4). Catalysed by malate dehydrogenase (quinone): mqo_1 (NCTC11293_04359), mqo_2 (NCTC11293_05284).

[Methylcitrate cycle (module M00982, complete in this genome)]
1) Oxaloacetate + Propanoyl-CoA <=> 2-Methylcitrate. 2-Methylcitrate + CoA <=> Propanoyl-CoA + Oxaloacetate + H2O (R00931, EC 2.3.3.5). Catalysed by 2-methylcitrate synthase: gltA.
2) 2-Methylcitrate => 2-Methyl-trans-aconitate. Reaction R11263. No gene is listed for this step.
3) 2-Methyl-trans-aconitate => (Z)-But-2-ene-1,2,3-tricarboxylate. Reaction R11264. No gene is listed for this step.
  Alternative to steps 2-3: 2-Methylcitrate => (Z)-But-2-ene-1,2,3-tricarboxylate. 2-Methylcitrate <=> (Z)-But-2-ene-1,2,3-tricarboxylate + H2O (R04424, EC 4.2.1.79). Catalysed by 2-methylcitrate dehydratase: prpD (NCTC11293_05413).
4) (Z)-But-2-ene-1,2,3-tricarboxylate <=> (2S,3R)-3-Hydroxybutane-1,2,3-tricarboxylate. (2S,3R)-3-Hydroxybutane-1,2,3-tricarboxylate <=> (Z)-But-2-ene-1,2,3-tricarboxylate + H2O (R04425, EC 4.2.1.99). Catalysed by aconitate hydratase A / 2-methylisocitrate dehydratase: acnA.
5) (2S,3R)-3-Hydroxybutane-1,2,3-tricarboxylate <=> Succinate. (2S,3R)-3-Hydroxybutane-1,2,3-tricarboxylate <=> Pyruvate + Succinate (R00409, EC 4.1.3.30). Catalysed by isocitrate/methylisocitrate lyase: aceA (NCTC11293_00165); methylisocitrate lyase: prpB (NCTC11293_05412).
6) Succinate <=> Fumarate. Reaction R02164 (sdhA_1, sdhA_2, frdB, sdhB, NCTC11293_01803, NCTC11293_01802), as in step 8 of module M00009.
7) Fumarate <=> (S)-Malate. Reaction R01082 (fumA, fumC), as in step 9 of module M00009.
8) (S)-Malate => Oxaloacetate. Reaction R00342 (mdh), as in step 10 of module M00009. Alternatively: Reaction R00361 (mqo_1, mqo_2), as in step 10 of module M00009.

[Glyoxylate cycle (module M00012, complete in this genome)]
1) Acetyl-CoA + Oxaloacetate <=> Citrate. Reaction R00351 (citA, gltA2, gltA), as in step 1 of module M00009.
2) Citrate => cis-Aconitate. Reaction R01325 (acnA), as in step 2 of module M00009.
3) cis-Aconitate => Isocitrate. Reaction R01900 (acnA), as in step 2 of module M00009.
4) Isocitrate => Glyoxylate. Isocitrate <=> Succinate + Glyoxylate (R00479, EC 4.1.3.1). Catalysed by isocitrate/methylisocitrate lyase: aceA.
5) Acetyl-CoA + Glyoxylate <=> (S)-Malate. (S)-Malate + CoA <=> Acetyl-CoA + H2O + Glyoxylate (R00472, EC 2.3.3.9). Catalysed by malate synthase: glcB_2 (NCTC11293_03742).
6) (S)-Malate <=> Oxaloacetate. Reaction R00342 (mdh), as in step 10 of module M00009.

[Glycine cleavage system (module M00621, complete in this genome)]
1) Glycine + Lipoylprotein <=> [Protein]-S8-aminomethyldihydrolipoyllysine + CO2 (R03425, EC 1.4.4.2). Catalysed by glycine cleavage system P protein (glycine dehydrogenase): gcvP (NCTC11293_03730).
2) [Protein]-S8-aminomethyldihydrolipoyllysine + Tetrahydrofolate <=> Dihydrolipoylprotein + 5,10-Methylenetetrahydrofolate + Ammonia (R04125, EC 2.1.2.10). Catalysed by glycine cleavage system T protein (aminomethyltransferase): gcvT (NCTC11293_02740).
3) Dihydrolipoylprotein => Lipoylprotein. Dihydrolipoylprotein + NAD+ <=> Lipoylprotein + NADH + H+ (R03815, EC 1.8.1.4). Catalysed by dihydrolipoyl dehydrogenase: lpd.
4) From the substrate of step 2: Glycine + Tetrahydrofolate => Ammonia + 5,10-Methylenetetrahydrofolate. Glycine + Tetrahydrofolate + NAD+ <=> 5,10-Methylenetetrahydrofolate + Ammonia + CO2 + NADH + H+ (R01221, EC 1.4.1.27). Catalysed by glycine cleavage system P protein (glycine dehydrogenase): gcvP; dihydrolipoyl dehydrogenase: lpd; glycine cleavage system T protein (aminomethyltransferase): gcvT; glycine cleavage system H protein: gcvH (NCTC11293_03724).

[Serine biosynthesis, glycerate-3P => serine (module M00020, complete in this genome)]
1) 3-Phospho-D-glycerate => 3-Phosphonooxypyruvate. 3-Phospho-D-glycerate + NAD+ <=> 3-Phosphonooxypyruvate + NADH + H+ (R01513, EC 1.1.1.95). Catalysed by D-3-phosphoglycerate dehydrogenase / 2-oxoglutarate reductase: serA_1 (NCTC11293_04779), serA_2 (NCTC11293_05439).
2) 3-Phosphonooxypyruvate => O-Phospho-L-serine. O-Phospho-L-serine + 2-Oxoglutarate <=> 3-Phosphonooxypyruvate + L-Glutamate (R04173, EC 2.6.1.52). Catalysed by phosphoserine aminotransferase: serC (NCTC11293_01457).
3) O-Phospho-L-serine => L-Serine. O-Phospho-L-serine + H2O <=> L-Serine + Orthophosphate (R00582, EC 3.1.3.3). Catalysed by phosphoserine phosphatase: serB_2 (NCTC11293_05580).

[Propanoyl-CoA metabolism, propanoyl-CoA => succinyl-CoA (module M00741, complete in this genome)]
1) Propanoyl-CoA => (S)-Methylmalonyl-CoA. ATP + Propanoyl-CoA + HCO3- <=> ADP + Orthophosphate + (S)-Methylmalonyl-CoA (R01859, EC 6.4.1.3). Catalysed by propionyl-CoA carboxylase alpha subunit: accA1_1 (NCTC11293_00310); acetyl-CoA/propionyl-CoA/long-chain acyl-CoA carboxylase, biotin carboxylase, biotin carboxyl carrier protein: accA1_2 (NCTC11293_01839); acetyl-CoA/propionyl-CoA carboxylase carboxyl transferase subunit: accD5_4 (NCTC11293_02579); propionyl-CoA/long-chain acyl-CoA carboxylase carboxyl transferase subunit: accD5_3 (NCTC11293_01844).
2) (S)-Methylmalonyl-CoA => (R)-Methylmalonyl-CoA. (R)-Methylmalonyl-CoA <=> (S)-Methylmalonyl-CoA (R02765, EC 5.1.99.1). Catalysed by methylmalonyl-CoA/ethylmalonyl-CoA epimerase: NCTC11293_01961.
3) (R)-Methylmalonyl-CoA <=> Succinyl-CoA (R00833, EC 5.4.99.2). Catalysed by methylmalonyl-CoA mutase: mutA (NCTC11293_03819), mutB (NCTC11293_03820).

[Phosphate acetyltransferase-acetate kinase pathway, acetyl-CoA => acetate (module M00579, complete in this genome)]
1) Acetyl-CoA <=> Acetyl phosphate. Acetyl-CoA + Orthophosphate <=> CoA + Acetyl phosphate (R00230, EC 2.3.1.8). Catalysed by phosphate acetyltransferase: pta (NCTC11293_00331).
2) Acetyl phosphate <=> Acetate. ATP + Acetate <=> ADP + Acetyl phosphate (R00315, EC 2.7.2.1). Catalysed by acetate kinase: ackA (NCTC11293_00330).

[Reductive citrate cycle (Arnon-Buchanan cycle) (module M00173, partly present)]
1) Acetyl-CoA <=> Pyruvate. Reaction R01196 or R10866. No gene is listed for this step.
2) Pyruvate => Phosphoenolpyruvate. ATP + Pyruvate + H2O <=> AMP + Phosphoenolpyruvate + Orthophosphate (R00199, EC 2.7.9.2). Catalysed by pyruvate, water dikinase: ppsA_3 (NCTC11293_03776).
3) Phosphoenolpyruvate => Oxaloacetate. Orthophosphate + Oxaloacetate <=> H2O + Phosphoenolpyruvate + CO2 (R00345, EC 4.1.1.31). Catalysed by phosphoenolpyruvate carboxylase: ppc (NCTC11293_03039).
  Alternative to steps 2-3: Pyruvate => Oxaloacetate. ATP + Pyruvate + HCO3- <=> ADP + Orthophosphate + Oxaloacetate (R00344, EC 6.4.1.1). Catalysed by pyruvate carboxylase: cfiB (NCTC11293_05408).
4) Oxaloacetate <=> (S)-Malate. Reaction R00342 (mdh), as in step 10 of module M00009.
5) (S)-Malate <=> Fumarate. Reaction R01082 (fumA, fumC), as in step 9 of module M00009.
6) Fumarate <=> Succinate. Reaction R02164 (sdhA_1, sdhA_2, frdB, sdhB, NCTC11293_01803, NCTC11293_01802), as in step 8 of module M00009.
7) Succinate <=> Succinyl-CoA. Reaction R00405 (sucD, sucC), as in step 7 of module M00009.
8) Succinyl-CoA <=> 2-Oxoglutarate. Reaction R01197. No gene is listed for this step.
9) 2-Oxoglutarate <=> Isocitrate. Reaction R00267 (NCTC11293_01755), as in step 3 of module M00009.
10) Isocitrate => cis-Aconitate. Reaction R01900 (acnA), as in step 2 of module M00009.
11) cis-Aconitate => Citrate. Reaction R01325 (acnA), as in step 2 of module M00009.
12) Citrate => (3S)-Citryl-CoA. Reaction R01322. No gene is listed for this step.
13) (3S)-Citryl-CoA => Oxaloacetate + Acetyl-CoA. Reaction R00354. No gene is listed for this step.

[Semi-phosphorylative Entner-Doudoroff pathway, gluconate => glycerate-3P (module M00308, partly present)]
1) D-Gluconic acid => 2-Dehydro-3-deoxy-D-gluconate. Reaction R01538. No gene is listed for this step.
2) 2-Dehydro-3-deoxy-D-gluconate => 2-Dehydro-3-deoxy-6-phospho-D-gluconate. ATP + 2-Dehydro-3-deoxy-D-gluconate <=> ADP + 2-Dehydro-3-deoxy-6-phospho-D-gluconate (R01541, EC 2.7.1.45). Catalysed by 2-dehydro-3-deoxygluconokinase: iolC (NCTC11293_03043).
3) 2-Dehydro-3-deoxy-6-phospho-D-gluconate <=> D-Glyceraldehyde 3-phosphate + Pyruvate (R05605, EC 4.1.2.14). Catalysed by 2-dehydro-3-deoxyphosphogluconate aldolase / (4S)-4-hydroxy-2-oxoglutarate aldolase: eda (NCTC11293_03046).
4) D-Glyceraldehyde 3-phosphate <=> 3-Phospho-D-glyceroyl phosphate. Reaction R01061 (gapA, gap), as in step 3 of module M00165.
5) 3-Phospho-D-glyceroyl phosphate <=> 3-Phospho-D-glycerate. Reaction R01512 (pgk), as in step 2 of module M00165.

[Further reactions]
  Acetyl-CoA => Malonyl-CoA. ATP + Acetyl-CoA + HCO3- <=> ADP + Orthophosphate + Malonyl-CoA (R00742, EC 6.4.1.2). Catalysed by acetyl-CoA carboxylase, biotin carboxylase subunit: accC_2 (NCTC11293_04618); acetyl-CoA carboxylase biotin carboxyl carrier protein: accB (NCTC11293_04619); acetyl-CoA/propionyl-CoA/long-chain acyl-CoA carboxylase, biotin carboxylase, biotin carboxyl carrier protein: accA1_2; acetyl-CoA/propionyl-CoA carboxylase carboxyl transferase subunit: accD5_4.
  3-Hydroxypropionyl-CoA => Propenoyl-CoA. 3-Hydroxypropionyl-CoA <=> Propenoyl-CoA + H2O (R03045, EC 4.2.1.17). Catalysed by 3-hydroxyacyl-CoA dehydrogenase / enoyl-CoA hydratase / 3-hydroxybutyryl-CoA epimerase: fadB_1 (NCTC11293_01030), fadJ (NCTC11293_04089).
  Crotonoyl-CoA <=> (S)-3-Hydroxybutanoyl-CoA. (S)-3-Hydroxybutanoyl-CoA <=> Crotonoyl-CoA + H2O (R03026, EC 4.2.1.150, 4.2.1.17). Catalysed by short-chain-enoyl-CoA hydratase: fcbB2 (NCTC11293_03481); 3-hydroxyacyl-CoA dehydrogenase / enoyl-CoA hydratase / 3-hydroxybutyryl-CoA epimerase: fadB_1, fadJ.
  (S)-3-Hydroxybutanoyl-CoA <=> Acetoacetyl-CoA. (S)-3-Hydroxybutanoyl-CoA + NAD+ <=> Acetoacetyl-CoA + NADH + H+ (R01975, EC 1.1.1.35). Catalysed by 3-hydroxyacyl-CoA dehydrogenase: paaH_2 (NCTC11293_05196); 3-hydroxyacyl-CoA dehydrogenase / enoyl-CoA hydratase / 3-hydroxybutyryl-CoA epimerase: fadB_1, fadJ.
  Acetoacetyl-CoA <=> Acetyl-CoA. 2 Acetyl-CoA <=> CoA + Acetoacetyl-CoA (R00238, EC 2.3.1.9). Catalysed by acetyl-CoA C-acetyltransferase: fadI_1 (NCTC11293_00505), NCTC11293_00666, fadA_2 (NCTC11293_01029), pcaF_1 (NCTC11293_01261), fadA_3 (NCTC11293_01278), NCTC11293_01282, NCTC11293_01962, thlA_1 (NCTC11293_03263), bktB (NCTC11293_03312), fadA_5 (NCTC11293_04090), thlA_2 (NCTC11293_06195).
  (2S)-Ethylmalonyl-CoA <=> (2R)-Ethylmalonyl-CoA (R09979, EC 5.1.99.1). Catalysed by methylmalonyl-CoA/ethylmalonyl-CoA epimerase: NCTC11293_01961.
  D-Ribulose 1,5-bisphosphate => 2-Phosphoglycolate + 3-Phospho-D-glycerate. D-Ribulose 1,5-bisphosphate + Oxygen <=> 3-Phospho-D-glycerate + 2-Phosphoglycolate (R03140, EC 4.1.1.39). Catalysed by ribulose-bisphosphate carboxylase large chain: cbbL; ribulose-bisphosphate carboxylase small chain: cbxSC.
  Hydrogen peroxide => Oxygen. 2 Hydrogen peroxide <=> Oxygen + 2 H2O (R00009, EC 1.11.1.6). Catalysed by catalase: katA (NCTC11293_01070), katE (NCTC11293_03226).
  Glycine => L-Serine. 5,10-Methylenetetrahydrofolate + Glycine + H2O <=> Tetrahydrofolate + L-Serine (R00945, EC 2.1.2.1). Catalysed by glycine hydroxymethyltransferase: glyA1 (NCTC11293_06151).
  (S)-Malate <=> Pyruvate. (S)-Malate + NAD+ <=> Pyruvate + CO2 + NADH + H+ (R00214, EC 1.1.1.38). Catalysed by malate dehydrogenase (oxaloacetate-decarboxylating): tme (NCTC11293_06025).
  Acetate => Acetyl-CoA. ATP + Acetate + CoA <=> AMP + Diphosphate + Acetyl-CoA (R00235, EC 6.2.1.1). Catalysed by acetyl-CoA synthetase: acs_1 (NCTC11293_01095), acsA_1 (NCTC11293_02849), acs_3 (NCTC11293_05361).
  10-Formyltetrahydrofolate => 5,10-Methenyltetrahydrofolate. 5,10-Methenyltetrahydrofolate + H2O <=> 10-Formyltetrahydrofolate + H+ (R01655, EC 3.5.4.9). Catalysed by methylenetetrahydrofolate dehydrogenase (NADP+) / methenyltetrahydrofolate cyclohydrolase: folD (NCTC11293_04554); methenyltetrahydrofolate cyclohydrolase: fchA (NCTC11293_04549).
  5,10-Methenyltetrahydrofolate => 5,10-Methylenetetrahydrofolate. 5,10-Methylenetetrahydrofolate + NADP+ <=> 5,10-Methenyltetrahydrofolate + NADPH (R01220, EC 1.5.1.5). Catalysed by methylenetetrahydrofolate dehydrogenase (NADP+) / methenyltetrahydrofolate cyclohydrolase: folD.
  5,10-Methylenetetrahydrofolate => 5-Methyltetrahydrofolate. 5-Methyltetrahydrofolate + NAD+ <=> 5,10-Methylenetetrahydrofolate + NADH + H+ (R07168, EC 1.5.1.54). Catalysed by methylenetetrahydrofolate reductase (NADH): metF (NCTC11293_02789).
  Propanoyl-CoA => Propenoyl-CoA. Propanoyl-CoA + Oxygen <=> Propenoyl-CoA + Hydrogen peroxide (R12356, EC 1.3.3.6). Catalysed by acyl-CoA oxidase: NCTC11293_03719.
  3-Oxopropanoate => Acetyl-CoA. 3-Oxopropanoate + CoA + NAD+ <=> Acetyl-CoA + CO2 + NADH + H+ (R00705, EC 1.2.1.18, 1.2.1.27). Catalysed by malonate-semialdehyde dehydrogenase (acetylating) / methylmalonate-semialdehyde dehydrogenase: mmsA (NCTC11293_04095).
  3-Oxopropanoate => Acetyl-CoA. 3-Oxopropanoate + CoA + NADP+ <=> Acetyl-CoA + CO2 + NADPH + H+ (R00706, EC 1.2.1.18). Catalysed by malonate-semialdehyde dehydrogenase (acetylating) / methylmalonate-semialdehyde dehydrogenase: mmsA.
  O-Acetyl-L-serine + Hydrogen sulfide => L-Cysteine. O-Acetyl-L-serine + Hydrogen sulfide <=> L-Cysteine + Acetate (R00897, EC 2.5.1.47). Catalysed by cysteine synthase: cysK_1 (NCTC11293_00063).
  D-Ribose 5-phosphate <=> 5-Phospho-alpha-D-ribose 1-diphosphate. ATP + D-Ribose 5-phosphate <=> AMP + 5-Phospho-alpha-D-ribose 1-diphosphate (R01049, EC 2.7.6.1). Catalysed by ribose-phosphate pyrophosphokinase: prs (NCTC11293_06254).
  Pyruvate => Acetyl-CoA. Pyruvate + CoA + NAD+ <=> Acetyl-CoA + CO2 + NADH + H+ (R00209, EC 1.2.1.104). Catalysed by pyruvate dehydrogenase E1 component: aceE (NCTC11293_02574); dihydrolipoyl dehydrogenase: lpd; pyruvate dehydrogenase E2 component (dihydrolipoyllysine-residue acetyltransferase): dlaT (NCTC11293_02722).
  Butanoyl-CoA => Crotonoyl-CoA. Butanoyl-CoA + FAD <=> FADH2 + Crotonoyl-CoA (R01175, EC 1.3.3.6). Catalysed by acyl-CoA oxidase: NCTC11293_03719.
  (S)-3-Hydroxybutanoyl-CoA <=> Acetoacetyl-CoA. (S)-3-Hydroxybutanoyl-CoA + NADP+ <=> Acetoacetyl-CoA + NADPH + H+ (R01976, EC 1.1.1.157). Catalysed by 3-hydroxybutyryl-CoA dehydrogenase: fadB2_1 (NCTC11293_00164), paaH_1 (NCTC11293_00698), paaH_2, fadB2_2 (NCTC11293_05549).
  2-Oxoglutarate => Succinyl-CoA. 2-Oxoglutarate + CoA + NAD+ <=> Succinyl-CoA + CO2 + NADH + H+ (R08549, EC 1.2.1.105). Catalysed by dihydrolipoyl dehydrogenase: lpd; multifunctional 2-oxoglutarate metabolism enzyme: kgd.
  alpha-D-Glucose 6-phosphate <=> beta-D-Fructose 6-phosphate (R02740, EC 5.3.1.9). Catalysed by glucose-6-phosphate isomerase: pgi.
  L-Serine => Ammonia + Pyruvate. L-Serine <=> Pyruvate + Ammonia (R00220, EC 4.3.1.19). Catalysed by threonine dehydratase: psdht_1 (NCTC11293_02264), ilvA (NCTC11293_02861), tdcB (NCTC11293_03078), psdht_2 (NCTC11293_04319).
  D-Gluconic acid => 6-Phospho-D-gluconate. ATP + D-Gluconic acid <=> ADP + 6-Phospho-D-gluconate (R01737, EC 2.7.1.12). Catalysed by gluconokinase: gntK (NCTC11293_03609).
  Formaldehyde => Formate. S-(Hydroxymethyl)glutathione + NAD+ <=> S-Formylglutathione + NADH + H+ (R06983, EC 1.1.1.284). Catalysed by S-(hydroxymethyl)glutathione dehydrogenase / alcohol dehydrogenase: frmA (NCTC11293_02548), NCTC11293_03482, flhA (NCTC11293_04167).
  D-Glucono-1,5-lactone => D-Gluconic acid. D-Glucono-1,5-lactone + H2O <=> D-Gluconic acid (R01519, EC 3.1.1.17). Catalysed by gluconolactonase: NCTC11293_04383.

[Other genes on the map]
  tdh_2 (NCTC11293_04007): L-threonine 3-dehydrogenase [K22969; EC 1.1.1.47]

[Modules complete in this genome]
  Serine biosynthesis, glycerate-3P => serine (M00020)
  Citrate cycle, first carbon oxidation, oxaloacetate => 2-oxoglutarate (M00010)
  Citrate cycle, second carbon oxidation, 2-oxoglutarate => oxaloacetate (M00011)
  Glyoxylate cycle (M00012)
  Glycolysis, core module involving three-carbon compounds (M00002)
  Pentose phosphate pathway (Pentose phosphate cycle) (M00004)
  PRPP biosynthesis, ribose-5P => PRPP (M00005)
  Pentose phosphate pathway, oxidative phase, glucose-6P => ribulose-5P (M00006)
  Glycolysis (Embden-Meyerhof pathway), glucose => pyruvate (M00001)
  Pentose phosphate pathway, non-oxidative phase, fructose-6P => ribose-5P (M00007)
  Citrate cycle (TCA cycle, Krebs cycle) (M00009)
  Propanoyl-CoA metabolism, propanoyl-CoA => succinyl-CoA (M00741)
  Glycine cleavage system (M00621)
  Phosphate acetyltransferase-acetate kinase pathway, acetyl-CoA => acetate (M00579)
  CAM (Crassulacean acid metabolism), dark (M00168)
  Pyruvate oxidation, pyruvate => acetyl-CoA (M00307)
  Reductive pentose phosphate cycle (Calvin cycle) (M00165)
  Methylcitrate cycle (M00982)
